A KEGG organism pathway
Organism: Limosilactobacillus fermentum IFO 3956 (Prokaryotes > Bacteria > Bacilli > Limosilactobacillus)
Projected from a reference pathway through KEGG orthologs, so not all of it need apply to this organism.

## Reaction sequence 1
1. ADP => dADP. dADP + Thioredoxin disulfide + H2O <=> Thioredoxin + ADP (R02017, EC 1.17.4.1). Catalysed by ribonucleoside-diphosphate reductase alpha chain: LAF_0280, LAF_1674; ribonucleoside-diphosphate reductase beta chain: LAF_0279, LAF_1672, LAF_1673.
2. dADP <=> dATP. ATP + dADP <=> ADP + dATP (R01137, EC 2.7.4.6). Catalysed by nucleoside-diphosphate kinase: LAF_1008.
3. New starting compound: GDP => dGDP. dGDP + Thioredoxin disulfide + H2O <=> GDP + Thioredoxin (R02019, EC 1.17.4.1). Catalysed by ribonucleoside-diphosphate reductase alpha chain: LAF_0280, LAF_1674; ribonucleoside-diphosphate reductase beta chain: LAF_0279, LAF_1672, LAF_1673.
4. dGDP <=> dGTP. ATP + dGDP <=> ADP + dGTP (R01857, EC 2.7.4.6). Catalysed by nucleoside-diphosphate kinase: LAF_1008.
5. New starting compound: CDP => dCDP. dCDP + Thioredoxin disulfide + H2O <=> Thioredoxin + CDP (R02024, EC 1.17.4.1). Catalysed by ribonucleoside-diphosphate reductase alpha chain: LAF_0280, LAF_1674; ribonucleoside-diphosphate reductase beta chain: LAF_0279, LAF_1672, LAF_1673.
6. dCDP <=> dCTP. ATP + dCDP <=> ADP + dCTP (R02326, EC 2.7.4.6). Catalysed by nucleoside-diphosphate kinase: LAF_1008.
7. New starting compound: UDP <=> dUDP. dUDP + Thioredoxin disulfide + H2O <=> Thioredoxin + UDP (R02018, EC 1.17.4.1). Catalysed by ribonucleoside-diphosphate reductase alpha chain: LAF_0280, LAF_1674; ribonucleoside-diphosphate reductase beta chain: LAF_0279, LAF_1672, LAF_1673.
8. dUDP <=> dUTP. ATP + dUDP <=> ADP + dUTP (R02331, EC 2.7.4.6). Catalysed by nucleoside-diphosphate kinase: LAF_1008.

## Reaction sequence 2
1. UDP <=> dUDP. Reaction R02018 (LAF_0280, LAF_1674, LAF_0279, LAF_1672, LAF_1673), as in step 7 of reaction sequence 1.
2. dUDP <=> dUTP. Reaction R02331 (LAF_1008), as in step 8 of reaction sequence 1.
3. dUTP => dUMP. dUTP + H2O <=> dUMP + Diphosphate (R02100, EC 3.6.1.23). Catalysed by dUTP diphosphatase: LAF_0256.
4. dUMP => dTMP. dUMP + 5,10-Methylenetetrahydrofolate <=> Dihydrofolate + dTMP (R02101, EC 2.1.1.45). Catalysed by thymidylate synthase: LAF_0887.
5. dTMP => dTDP. ATP + dTMP <=> ADP + dTDP (R02094, EC 2.7.4.9). Catalysed by dTMP kinase: LAF_0287.
6. dTDP <=> dTTP. ATP + dTDP <=> ADP + dTTP (R02093, EC 2.7.4.6). Catalysed by nucleoside-diphosphate kinase: LAF_1008.

## Reaction sequence 3
1. UMP <=> UDP. ATP + UMP <=> ADP + UDP (R00158, EC 2.7.4.22). Catalysed by uridylate kinase: LAF_0716.
2. UDP <=> UTP. ATP + UDP <=> ADP + UTP (R00156, EC 2.7.4.6). Catalysed by nucleoside-diphosphate kinase: LAF_1008.
3. UTP => CTP. ATP + UTP + Ammonia <=> ADP + Orthophosphate + CTP (R00571, EC 6.3.4.2). Catalysed by CTP synthase: LAF_0202. Alternatively: ATP + UTP + L-Glutamine + H2O <=> ADP + Orthophosphate + CTP + L-Glutamate (R00573, EC 6.3.4.2). Catalysed by CTP synthase: LAF_0202.
4. CTP <=> CDP. ATP + CDP <=> ADP + CTP (R00570, EC 2.7.4.6). Catalysed by nucleoside-diphosphate kinase: LAF_1008.

## Reaction sequence 4
1. IMP => N6-(1,2-Dicarboxyethyl)-AMP. GTP + IMP + L-Aspartate <=> GDP + Orthophosphate + N6-(1,2-Dicarboxyethyl)-AMP (R01135, EC 6.3.4.4). Catalysed by adenylosuccinate synthase: LAF_0044.
2. N6-(1,2-Dicarboxyethyl)-AMP => AMP. N6-(1,2-Dicarboxyethyl)-AMP <=> Fumarate + AMP (R01083, EC 4.3.2.2). Catalysed by adenylosuccinate lyase: LAF_0120.
3. AMP <=> ADP. ATP + AMP <=> 2 ADP (R00127, EC 2.7.4.3). Catalysed by adenylate kinase: LAF_1494.
4. ADP <=> ATP. ATP + NDP <=> ADP + Nucleoside triphosphate (R00331, EC 2.7.4.6). Catalysed by nucleoside-diphosphate kinase: LAF_1008.

## Reaction sequence 5 (genes listed for only part of it)
1. IMP => Xanthosine 5'-phosphate. IMP + NAD+ + H2O <=> Xanthosine 5'-phosphate + NADH + H+ (R01130, EC 1.1.1.205). Catalysed by IMP dehydrogenase: LAF_0081.
2. Xanthosine 5'-phosphate => GMP. Reaction R01230 or R01231. No gene is listed for this step.
3. GMP <=> GDP. ATP + GMP <=> ADP + GDP (R00332, EC 2.7.4.8). Catalysed by guanylate kinase: LAF_1255, LAF_1666.
4. GDP <=> GTP. ATP + GDP <=> ADP + GTP (R00330, EC 2.7.4.6). Catalysed by nucleoside-diphosphate kinase: LAF_1008.

## Further reactions
Guanine => Xanthine. Guanine + H2O <=> Xanthine + Ammonia (R01676, EC 3.5.4.3). Catalysed by guanine deaminase: LAF_1014.
Adenine <=> AMP. AMP + Diphosphate <=> Adenine + 5-Phospho-alpha-D-ribose 1-diphosphate (R00190, EC 2.4.2.7). Catalysed by adenine phosphoribosyltransferase: LAF_0630, LAF_0926.
Hypoxanthine => IMP. IMP + Diphosphate <=> Hypoxanthine + 5-Phospho-alpha-D-ribose 1-diphosphate (R01132, EC 2.4.2.8). Catalysed by hypoxanthine phosphoribosyltransferase: LAF_0220.
Guanine => GMP. GMP + Diphosphate <=> Guanine + 5-Phospho-alpha-D-ribose 1-diphosphate (R01229, EC 2.4.2.22, 2.4.2.8). Catalysed by hypoxanthine phosphoribosyltransferase: LAF_0220; xanthine phosphoribosyltransferase: LAF_1478.
dGMP <=> dGDP. ATP + dGMP <=> ADP + dGDP (R02090, EC 2.7.4.8). Catalysed by guanylate kinase: LAF_1255, LAF_1666.
Cytosine => Uracil. Cytosine + H2O <=> Uracil + Ammonia (R00974, EC 3.5.4.1). Catalysed by cytosine/creatinine deaminase: LAF_0912.
Uracil => UMP. UMP + Diphosphate <=> Uracil + 5-Phospho-alpha-D-ribose 1-diphosphate (R00966, EC 2.4.2.9). Catalysed by uracil phosphoribosyltransferase: LAF_0431; pyrimidine operon attenuation protein / uracil phosphoribosyltransferase: LAF_0046.
Uridine => UMP. ATP + Uridine <=> ADP + UMP (R00964, EC 2.7.1.48). Catalysed by uridine kinase: LAF_1287.
Uridine => UMP. GTP + Uridine <=> GDP + UMP (R00968, EC 2.7.1.48). Catalysed by uridine kinase: LAF_1287.
Uridine => Uracil. Uridine + H2O <=> Uracil + D-Ribose (R01080, EC 3.2.2.3, 3.2.2.8). Catalysed by pyrimidine-specific ribonucleoside hydrolase: LAF_0165.
Cytidine => CMP. ATP + Cytidine <=> ADP + CMP (R00513, EC 2.7.1.48). Catalysed by uridine kinase: LAF_1287.
CMP <=> CDP. ATP + CMP <=> ADP + CDP (R00512, EC 2.7.4.25). Catalysed by CMP/dCMP kinase: LAF_0879.
Cytidine => CMP. GTP + Cytidine <=> GDP + CMP (R00517, EC 2.7.1.48). Catalysed by uridine kinase: LAF_1287.
Cytidine => Cytosine. Cytidine + H2O <=> Cytosine + D-Ribose (R02137, EC 3.2.2.8). Catalysed by pyrimidine-specific ribonucleoside hydrolase: LAF_0165.
dCMP => dUMP. dCMP + H2O <=> dUMP + Ammonia (R01663, EC 3.5.4.12). Catalysed by dCMP deaminase: LAF_0609.
dUMP => dUDP. ATP + dUMP <=> ADP + dUDP (R02098, EC 2.7.4.9). Catalysed by dTMP kinase: LAF_0287.
Deoxyuridine => dUMP. ATP + Deoxyuridine <=> ADP + dUMP (R02099, EC 2.7.1.21). Catalysed by thymidine kinase: LAF_0426.
dCMP <=> dCDP. ATP + dCMP <=> ADP + dCDP (R01665, EC 2.7.4.25). Catalysed by CMP/dCMP kinase: LAF_0879.
Thymidine => dTMP. ATP + Thymidine <=> ADP + dTMP (R01567, EC 2.7.1.21). Catalysed by thymidine kinase: LAF_0426.
Xanthine => Xanthosine 5'-phosphate. Xanthosine 5'-phosphate + Diphosphate <=> Xanthine + 5-Phospho-alpha-D-ribose 1-diphosphate (R02142, EC 2.4.2.22, 2.4.2.8). Catalysed by hypoxanthine phosphoribosyltransferase: LAF_0220; xanthine phosphoribosyltransferase: LAF_1478.
ATP => dATP. ATP + Formate <=> dATP + CO2 + H2O (R11634, EC 1.1.98.6). Catalysed by ribonucleoside-triphosphate reductase (formate): LAF_1376.
GTP => dGTP. GTP + Formate <=> dGTP + CO2 + H2O (R11633, EC 1.1.98.6). Catalysed by ribonucleoside-triphosphate reductase (formate): LAF_1376.
UTP => dUTP. UTP + Formate <=> dUTP + CO2 + H2O (R11635, EC 1.1.98.6). Catalysed by ribonucleoside-triphosphate reductase (formate): LAF_1376.
CTP => dCTP. CTP + Formate <=> dCTP + CO2 + H2O (R11636, EC 1.1.98.6). Catalysed by ribonucleoside-triphosphate reductase (formate): LAF_1376.
XTP => Xanthosine 5'-phosphate. XTP + H2O <=> Xanthosine 5'-phosphate + Diphosphate (R02720, EC 3.6.1.66). Catalysed by XTP/dITP diphosphohydrolase: LAF_0532, LAF_1337.
dIDP <=> dITP. ATP + dIDP <=> ADP + dITP (R03530, EC 2.7.4.6). Catalysed by nucleoside-diphosphate kinase: LAF_1008.
dITP => 2'-Deoxyinosine 5'-phosphate. dITP + H2O <=> 2'-Deoxyinosine 5'-phosphate + Diphosphate (R03531, EC 3.6.1.66). Catalysed by XTP/dITP diphosphohydrolase: LAF_0532, LAF_1337.
IDP <=> ITP. ATP + IDP <=> ADP + ITP (R00722, EC 2.7.4.6). Catalysed by nucleoside-diphosphate kinase: LAF_1008.
dAMP <=> dADP. ATP + dAMP <=> ADP + dADP (R01547, EC 2.7.4.3). Catalysed by adenylate kinase: LAF_1494.

This pathway is Nucleotide metabolism - Limosilactobacillus fermentum IFO 3956.
KEGG pathway lfe01232
Class: Pathway map

## Modules complete in this genome
Adenine ribonucleotide biosynthesis, IMP => ADP,ATP (M00049)
Pyrimidine ribonucleotide biosynthesis, UMP => UDP/UTP,CDP/CTP (M00052)
Deoxyribonucleotide biosynthesis, ADP/GDP/CDP/UDP => dATP/dGTP/dCTP/dUTP (M00053)
Pyrimidine deoxyribonucleotide biosynthesis, UDP => dTTP (M00938)
